AGORA2 Escherichia coli KTE27: Galactose metabolism
Organism: Escherichia coli KTE27
15 reactions and 24 genes.

1. galactose-6-phosphate isomerase (GAL6PI), EC 5.3.1.26
   6-Phospho-D-galactose ⇌ D-Tagatose 6-phosphate  (cytosol)
   Genes: WEM_RS23400 or WP_000151734.1
   MetaNetX MNXR55526

2. Galactitol-1-phosphate dehydrogenase (GLTPD), EC 1.1.1.251
   Galactitol 1-phosphate + Nicotinamide adenine dinucleotide ⇌ proton + Nicotinamide adenine dinucleotide - reduced + D-Tagatose 6-phosphate  (cytosol)
   Genes: (WP_000844241.1 or WEM_RS09970) or (WP_000844241.1 or WEM_RS09970)
   MetaNetX MNXR2713

3. galactonate dehydratase (GALCTND), EC 4.2.1.6
   D-Galactonate → 2-Dehydro-3-deoxy-D-galactonate + Water  (cytosol)
   Genes: WEM_RS01510 or WEM_RS01510
   MetaNetX MNXR2500

4. 2-dehydro-3-deoxygalactonokinase (DDGALK), EC 2.7.1.58
   2-Dehydro-3-deoxy-D-galactonate + ATP → 2-Dehydro-3-deoxy-D-galactonate 6-phosphate + ADP + proton  (cytosol)
   Genes: WEM_RS00770 or WEM_RS01500
   MetaNetX MNXR33792

5. 2-dehydro-3-deoxy-6-phosphogalactonate aldolase (DDPGALA), EC 4.1.2.21
   2-Dehydro-3-deoxy-D-galactonate 6-phosphate ⇌ Glyceraldehyde 3-phosphate + Pyruvate  (cytosol)
   Genes: (WEM_RS01505 or WEM_RS00775) or WEM_RS04595
   MetaNetX MNXR55208

6. Tagatose-bisphosphate aldolase (TGBPA), EC 4.1.2.40
   D-Tagatose 1,6-biphosphate ⇌ Dihydroxyacetone phosphate + Glyceraldehyde 3-phosphate  (cytosol)
   Genes: WEM_RS04250
   MetaNetX MNXR51075

7. galactitol-1-phosphate:NAD+ oxidoreductase (GTLPOR)
   Galactitol 1-phosphate + Nicotinamide adenine dinucleotide ⇌ L-Tagatose 6-phosphate + Nicotinamide adenine dinucleotide - reduced  (cytosol)
   Genes: WEM_RS09970 or WP_000844241.1

8. 3-Ketolactose galactohydrolase (KLGH)
   3-Ketolactose + Water ⇌ 3-Keto-beta-D-galactose + beta D-glucose  (cytosol)
   Genes: WEM_RS22005 or WP_000177872.1

9. b-galactosidase (LACZ), EC 3.2.1.23
   Water + Lactose → D-Galactose + D-glucose  (cytosol)
   Genes: (WEM_RS22005 or WP_000177872.1) or (WP_000177872.1 or WEM_RS22005)
   MetaNetX MNXR93705

10. Galactokinase (GALK), EC 2.7.1.6
   ATP + D-Galactose → ADP + D-galactopyranose 1-phosphate + proton  (cytosol)
   Genes: WP_000053414.1 or WEM_RS19990
   MetaNetX MNXR32659

11. Galactose-1-Phosphate Uridylyltransferase (GALT), EC 2.7.7.10, 2.7.7.64
   D-galactopyranose 1-phosphate + proton + UTP ⇌ Diphosphate + UDP-D-galactose(2-)  (cytosol)
   Genes: WP_000191502.1 or WEM_RS19985
   Rhea 14212; KEGG R00502; MetaNetX MNXR100014

12. UDPglucose 4-Epimerase (UDPG4E), EC 5.1.3.2
   UDPglucose ⇌ UDP-D-galactose(2-)  (cytosol)
   Genes: WP_001265445.1 or WEM_RS19980
   KEGG R00291; MetaNetX MNXR105057

13. UDPglucose-Hexose-1-Phosphate Uridylyltransferase (UGLT), EC 2.7.7.12
   D-galactopyranose 1-phosphate + UDPglucose ⇌ D-Glucose 1-phosphate + UDP-D-galactose(2-)  (cytosol)
   KEGG R00955; MetaNetX MNXR105090

14. UTP-Glucose-1-Phosphate Uridylyltransferase (GALU), EC 2.7.7.9
   D-Glucose 1-phosphate + proton + UTP ⇌ Diphosphate + UDPglucose  (cytosol)
   Genes: WP_000718995.1 or WP_000183060.1 or WEM_RS10405 or WEM_RS14175
   MetaNetX MNXR69105

15. 1,4-Lactone hydroxyacylhydrolase (LHAH)
   1,4-Lactone + Water ⇌ 4-Hydroxyacid + proton  (cytosol)
   Genes: WP_000635525.1